blankName (QuantitativeBiology/ai-hackathon-humangem): Drug metabolism (part 4 of 4)
Organism: Homo sapiens
572 reactions and 55 genes.

427. release of 3-hydroxy-lovastatin acid form into bile (MAR12370)
   ATP [cytosol] + H2O [cytosol] + 3''-hydroxy-lovastatin acid form [cytosol] → ADP [cytosol] + H+ [cytosol] + Pi [cytosol] + 3''-hydroxy-lovastatin acid form [extracellular]
   Evidence: PMID 1929403

428. oxidation of acetaminophen to 3-OH-acetaminophen in hepatocytes (MAR12387), EC 1.14.13.-
   H+ + NADPH + O2 + acetaminophen/paracetamol → H2O + NADP+ + 3-hydroxy-acetaminophen  (endoplasmic reticulum)
   Genes: CYP2E1 or CYP2A6
   Evidence: PMID 27147854, 11095574

429. excretion of 4-beta-OH-gliclazide into bile (MAR12389)
   ATP [cytosol] + H2O [cytosol] + 4-beta-OH-gliclazide [cytosol] → ADP [cytosol] + H+ [cytosol] + Pi [cytosol] + 4-beta-OH-gliclazide [extracellular]
   Evidence: PMID 1794262

430. excretion of 4-beta-OH-gliclazide into hepatic vein (MAR12391)
   4-beta-OH-gliclazide [cytosol] ⇌ 4-beta-OH-gliclazide [extracellular]
   Evidence: PMID 8825191

431. oxidation of gliclazide to 4-beta-OH-gliclazide in hepatocytes (MAR12390)
   H+ + NADPH + O2 + Gliclazide → H2O + NADP+ + 4-beta-OH-gliclazide  (endoplasmic reticulum)
   Evidence: PMID 18204476, 1794262, 17517049, 8825191, 3984386

432. 4BHGLZitr (MAR12903)
   4-beta-OH-gliclazide [endoplasmic reticulum] ⇌ 4-beta-OH-gliclazide [cytosol]

433. efflux of 4-OH-midazolam-glucuronide into hepatic vein (MAR12402)
   4-OH-midazolam-glucuronide [cytosol] ⇌ 4-OH-midazolam-glucuronide [extracellular]
   Evidence: PMID 18256203, 7199324

434. glucuronidation of 4-OH-midazolam in enterocytes (MAR12403)
   UDP-glucuronate + 4-OH-midazolam → H+ + UDP + 4-OH-midazolam-glucuronide  (endoplasmic reticulum)
   Genes: UGT2B4 or UGT2B7 or UGT1A4
   Evidence: PMID 8689807, 3196361, 8185679, 18256203, 17998299

435. 4HMDGLUCitr (MAR12906)
   4-OH-midazolam-glucuronide [endoplasmic reticulum] ⇌ 4-OH-midazolam-glucuronide [cytosol]

436. oxidation of midazolam to 4-OH-midazolam in hepatocytes (MAR12404), EC 1.14.13.-, 1.14.14.1
   H+ + NADPH + O2 + Midazolam → H2O + NADP+ + 4-OH-midazolam  (endoplasmic reticulum)
   Genes: CYP3A5 or CYP3A4
   Evidence: PMID 8689807, 3196361, 8185679, 18256203, 17635335

437. 4OHMDZitr (MAR12907)
   4-OH-midazolam [endoplasmic reticulum] ⇌ 4-OH-midazolam [cytosol]

438. efflux of 4-OH-midazolam into hepatic vein (MAR12405)
   4-OH-midazolam [cytosol] ⇌ 4-OH-midazolam [extracellular]
   Evidence: PMID 18256203, 7199324

439. excretion of 6-alpha-OH-gliclazide into bile (MAR12416)
   ATP [cytosol] + H2O [cytosol] + 6-alpha-OH-gliclazide [cytosol] → ADP [cytosol] + H+ [cytosol] + Pi [cytosol] + 6-alpha-OH-gliclazide [extracellular]
   Evidence: PMID 1794262

440. excretion of 6-alpha-OH-gliclazide into hepatic vein (MAR12418)
   6-alpha-OH-gliclazide [cytosol] ⇌ 6-alpha-OH-gliclazide [extracellular]
   Evidence: PMID 8825191

441. oxidation of gliclazide to 6-alpha-OH-gliclazide in hepatocytes (MAR12417)
   H+ + NADPH + O2 + Gliclazide → H2O + NADP+ + 6-alpha-OH-gliclazide  (endoplasmic reticulum)
   Evidence: PMID 18204476, 1794262, 17517049, 8825191, 3984386

442. 6AHGLZitr (MAR12912)
   6-alpha-OH-gliclazide [endoplasmic reticulum] ⇌ 6-alpha-OH-gliclazide [cytosol]

443. excretion of 6-beta-OH-gliclazide into bile (MAR12419)
   ATP [cytosol] + H2O [cytosol] + 6-beta-OH-gliclazide [cytosol] → ADP [cytosol] + H+ [cytosol] + Pi [cytosol] + 6-beta-OH-gliclazide [extracellular]
   Evidence: PMID 1794262

444. excretion of 6-beta-OH-gliclazide into hepatic vein (MAR12424)
   6-beta-OH-gliclazide [cytosol] ⇌ 6-beta-OH-gliclazide [extracellular]
   Evidence: PMID 8825191

445. excretion of 6-beta-OH-gliclazide-glucuronide into bile (MAR12420)
   ATP [cytosol] + H2O [cytosol] + 6-beta-OH-gliclazide-glucuronide [cytosol] → ADP [cytosol] + H+ [cytosol] + Pi [cytosol] + 6-beta-OH-gliclazide-glucuronide [extracellular]
   Evidence: PMID 1794262

446. excretion of 6-beta-OH-gliclazide-glucuronide into hepatic vein (MAR12422)
   6-beta-OH-gliclazide-glucuronide [cytosol] ⇌ 6-beta-OH-gliclazide-glucuronide [extracellular]
   Evidence: PMID 8825191

447. glucuronidation of 6-beta-OH-gliclazide-glucuronide in hepatocytes (MAR12421)
   UDP-glucuronate + 6-beta-OH-gliclazide → H+ + UDP + 6-beta-OH-gliclazide-glucuronide  (endoplasmic reticulum)
   Evidence: PMID 3984386

448. 6BHGLZGLCitr (MAR12913)
   6-beta-OH-gliclazide-glucuronide [endoplasmic reticulum] ⇌ 6-beta-OH-gliclazide-glucuronide [cytosol]

449. oxidation of gliclazide to 6-beta-OH-gliclazide in hepatocytes (MAR12423), EC 1.14.13.-, 1.14.14.1
   H+ + NADPH + O2 + Gliclazide → H2O + NADP+ + 6-beta-OH-gliclazide  (endoplasmic reticulum)
   Genes: CYP2D6 or CYP2C9 or CYP2C8 or CYP2C19
   Evidence: PMID 18204476, 1794262, 17517049, 8825191, 3984386

450. 6BHGLZitr (MAR13013)
   6-beta-OH-gliclazide [endoplasmic reticulum] ⇌ 6-beta-OH-gliclazide [cytosol]

451. excretion of 7-alpha-OH-gliclazide into bile (MAR12448)
   ATP [cytosol] + H2O [cytosol] + 7-alpha-OH-gliclazide [cytosol] → ADP [cytosol] + H+ [cytosol] + Pi [cytosol] + 7-alpha-OH-gliclazide [extracellular]
   Evidence: PMID 1794262

452. excretion of 7-alpha-OH-gliclazide into hepatic vein (MAR12450)
   7-alpha-OH-gliclazide [cytosol] ⇌ 7-alpha-OH-gliclazide [extracellular]
   Evidence: PMID 8825191

453. oxidation of gliclazide to 7-alpha-OH-gliclazide in hepatocytes (MAR12449)
   H+ + NADPH + O2 + Gliclazide → H2O + NADP+ + 7-alpha-OH-gliclazide  (endoplasmic reticulum)
   Evidence: PMID 18204476, 1794262, 17517049, 8825191, 3984386

454. 7AHGLZitr (MAR12923)
   7-alpha-OH-gliclazide [endoplasmic reticulum] ⇌ 7-alpha-OH-gliclazide [cytosol]

455. excretion of 7-beta-OH-gliclazide into bile (MAR12451)
   ATP [cytosol] + H2O [cytosol] + 7-beta-OH-gliclazide [cytosol] → ADP [cytosol] + H+ [cytosol] + Pi [cytosol] + 7-beta-OH-gliclazide [extracellular]
   Evidence: PMID 1794262

456. excretion of 7-beta-OH-gliclazide into hepatic vein (MAR12456)
   7-beta-OH-gliclazide [cytosol] ⇌ 7-beta-OH-gliclazide [extracellular]
   Evidence: PMID 8825191

457. excretion of 7-beta-OH-gliclazide-glucuronide into bile (MAR12452)
   ATP [cytosol] + H2O [cytosol] + 7-beta-OH-gliclazide-glucuronide [cytosol] → ADP [cytosol] + H+ [cytosol] + Pi [cytosol] + 7-beta-OH-gliclazide-glucuronide [extracellular]
   Evidence: PMID 1794262

458. excretion of 7-beta-OH-gliclazide-glucuronide into hepatic vein (MAR12454)
   7-beta-OH-gliclazide-glucuronide [cytosol] ⇌ 7-beta-OH-gliclazide-glucuronide [extracellular]
   Evidence: PMID 8825191

459. glucuronidation of 7-beta-OH-gliclazide-glucuronide in hepatocytes (MAR12453)
   UDP-glucuronate + 7-beta-OH-gliclazide → H+ + UDP + 7-beta-OH-gliclazide-glucuronide  (endoplasmic reticulum)
   Evidence: PMID 3984386

460. 7BHGLZGLCitr (MAR12924)
   7-beta-OH-gliclazide-glucuronide [endoplasmic reticulum] ⇌ 7-beta-OH-gliclazide-glucuronide [cytosol]

461. oxidation of gliclazide to 7-beta-OH-gliclazide in hepatocytes (MAR12455), EC 1.14.13.-, 1.14.14.1
   H+ + NADPH + O2 + Gliclazide → H2O + NADP+ + 7-beta-OH-gliclazide  (endoplasmic reticulum)
   Genes: CYP2C9 or CYP2C8 or CYP2C19
   Evidence: PMID 18204476, 1794262, 17517049, 8825191, 3984386

462. 7BHGLZitr (MAR13014)
   7-beta-OH-gliclazide [endoplasmic reticulum] ⇌ 7-beta-OH-gliclazide [cytosol]

463. efflux of acetaminophen by P-gp from the enterocytes into lumen (MAR12461), EC 3.6.3.44
   ATP [cytosol] + H2O [cytosol] + acetaminophen/paracetamol [cytosol] → ADP [cytosol] + H+ [cytosol] + Pi [cytosol] + acetaminophen/paracetamol [extracellular]
   Genes: ABCB1
   Evidence: PMID 16930294, 20955690

464. uptake of acetaminophen by enterocytes (MAR12469)
   acetaminophen/paracetamol [extracellular] ⇌ acetaminophen/paracetamol [cytosol]
   Evidence: PMID 8165189, 34689

465. ACMPitr (MAR12926)
   acetaminophen/paracetamol [cytosol] ⇌ acetaminophen/paracetamol [endoplasmic reticulum]

466. glucuronidation of acetaminophen in hepatocytes (MAR12462), EC 2.4.1.17
   UDP-glucuronate + acetaminophen/paracetamol → H+ + UDP + Acetaminophen glucuronide  (endoplasmic reticulum)
   Genes: UGT1A6 or UGT1A9 or UGT1A1
   Evidence: PMID 11714888, 11215692

467. ACMPGLUitr (MAR12927)
   Acetaminophen glucuronide [endoplasmic reticulum] ⇌ Acetaminophen glucuronide [cytosol]

468. efflux of acetaminophen-glucuronide-conjugate from enterocytes into portal blood (MAR12466)
   ATP [cytosol] + H2O [cytosol] + Acetaminophen glucuronide [cytosol] → ADP [cytosol] + H+ [cytosol] + Pi [cytosol] + Acetaminophen glucuronide [extracellular]
   Genes: ABCC3
   Note: https://link.springer.com/chapter/10.1007/978-1-4419-0840-7_2

469. uptake of acetaminophen-glucuronide-conjugate by the hepatocytes (MAR12467)
   ATP [cytosol] + H2O [cytosol] + Acetaminophen glucuronide [extracellular] → ADP [cytosol] + H+ [cytosol] + Pi [cytosol] + Acetaminophen glucuronide [cytosol]
   Genes: ABCC3
   Note: https://link.springer.com/chapter/10.1007/978-1-4419-0840-7_2

470. NAPQIhr (MAR13001)
   H+ + NADPH + O2 + acetaminophen/paracetamol → 2 H2O + NADP+ + NAPQI  (endoplasmic reticulum)

471. TMACMPhr (MAR12996)
   5 H+ + 6 NADPH + O2 + SAM + NAPQI + PAPS → 5 H2O + 6 NADP+ + SAH + thiomethyl-conjugate-acetaminophen + PAP  (endoplasmic reticulum)

472. glucuronidation of thiomethyl-acetaminophen conjugate in hepatocytes (MAR12732)
   UDP-glucuronate + thiomethyl-conjugate-acetaminophen → H+ + UDP + glucuronide-thiomethyl-acetaminophen conjugate  (endoplasmic reticulum)
   Evidence: PMID 1026559

473. formation of thiomethyl-sulphoxide-conjugate of acetaminophen in hepatocytes (MAR12856)
   H+ + NADPH + O2 + thiomethyl-conjugate-acetaminophen → H2O + NADP+ + thiomethyl-sulphoxide-conjugate-acetaminophen  (endoplasmic reticulum)
   Evidence: PMID 11215692

474. glucuronidation of thiomethyl-sulphoxide-conjugate of acetaminophen in hepatocytes (MAR12873)
   UDP-glucuronate + thiomethyl-sulphoxide-conjugate-acetaminophen → H+ + UDP + thiomethyl-sulphoxide-acetaminophen-glucuronide  (endoplasmic reticulum)
   Evidence: PMID 1026559

475. THSACMPitr (MAR12983)
   thiomethyl-sulphoxide-conjugate-acetaminophen [endoplasmic reticulum] ⇌ thiomethyl-sulphoxide-conjugate-acetaminophen [cytosol]

476. TMACMPitr (MAR12985)
   thiomethyl-conjugate-acetaminophen [endoplasmic reticulum] ⇌ thiomethyl-conjugate-acetaminophen [cytosol]

477. uptake of acetaminophen by the hepatocytes (MAR12470)
   ATP [cytosol] + H2O [cytosol] + acetaminophen/paracetamol [extracellular] → ADP [cytosol] + H+ [cytosol] + Pi [cytosol] + acetaminophen/paracetamol [cytosol]
   Genes: ABCC3
   Note: https://link.springer.com/chapter/10.1007/978-1-4419-0840-7_2

478. uptake of acetaminophen-glutathione-conjugate into the enterocytes (MAR12463)
   acetaminophen-glutathione-conjugate [extracellular] ⇌ acetaminophen-glutathione-conjugate [cytosol]
   Evidence: PMID 533560

479. efflux of acetaminophen-glutathione-conjugate from enterocytes into portal blood (MAR12464)
   ATP [cytosol] + H2O [cytosol] + acetaminophen-glutathione-conjugate [cytosol] → ADP [cytosol] + H+ [cytosol] + Pi [cytosol] + acetaminophen-glutathione-conjugate [extracellular]
   Genes: ABCC3
   Note: https://link.springer.com/chapter/10.1007/978-1-4419-0840-7_2

480. uptake of acetaminophen-glutathione-conjugate by the hepatocytes (MAR12465)
   ATP [cytosol] + H2O [cytosol] + acetaminophen-glutathione-conjugate [extracellular] → ADP [cytosol] + H+ [cytosol] + Pi [cytosol] + acetaminophen-glutathione-conjugate [cytosol]
   Genes: ABCC3
   Note: https://link.springer.com/chapter/10.1007/978-1-4419-0840-7_2

481. ACMPGLUTitr (MAR13000)
   acetaminophen-glutathione-conjugate [cytosol] ⇌ acetaminophen-glutathione-conjugate [endoplasmic reticulum]

482. ACMPGLUTTRsc (MAR12993)
   acetaminophen-glutathione-conjugate → glutamate + cysteine-conjugate-acetaminophen + glycine  (endoplasmic reticulum)

483. GLYitr (MAR13004)
   glycine [endoplasmic reticulum] ⇌ glycine [cytosol]

484. CYSACMPitr (MAR12998)
   cysteine-conjugate-acetaminophen [endoplasmic reticulum] ⇌ cysteine-conjugate-acetaminophen [cytosol]

485. acetylation of cysteine-conjugate-acetaminophen in hepatocytes (MAR12559)
   acetyl-CoA + cysteine-conjugate-acetaminophen → CoA + H+ + acetaminophen-mercapturate-conjugate/N-acetyl-cysteine-acetaminophen  (cytosol)
   Evidence: PMID 11215692

486. efflux of acetaminophen-mercapturate-conjugate from enterocytes into portal blood (MAR12787)
   ATP [cytosol] + H2O [cytosol] + acetaminophen-mercapturate-conjugate/N-acetyl-cysteine-acetaminophen [cytosol] → ADP [cytosol] + H+ [cytosol] + Pi [cytosol] + acetaminophen-mercapturate-conjugate/N-acetyl-cysteine-acetaminophen [extracellular]
   Genes: ABCC3
   Note: https://link.springer.com/chapter/10.1007/978-1-4419-0840-7_2

487. uptake of acetaminophen-mercapturate-conjugate by the hepatocytes (MAR12788)
   ATP [cytosol] + H2O [cytosol] + acetaminophen-mercapturate-conjugate/N-acetyl-cysteine-acetaminophen [extracellular] → ADP [cytosol] + H+ [cytosol] + Pi [cytosol] + acetaminophen-mercapturate-conjugate/N-acetyl-cysteine-acetaminophen [cytosol]
   Genes: ABCC3
   Note: https://link.springer.com/chapter/10.1007/978-1-4419-0840-7_2

488. efflux of cysteine-conjugate-acetaminophen into hepatic vein (MAR12560)
   ATP [cytosol] + H2O [cytosol] + cysteine-conjugate-acetaminophen [cytosol] → ADP [cytosol] + H+ [cytosol] + Pi [cytosol] + cysteine-conjugate-acetaminophen [extracellular]
   Evidence: PMID 1026559, 11215692

489. alternative pathway for formation of AM19 from AM1 in hepatocytes (MAR12474), EC 1.14.13.-, 1.14.14.1
   H+ + NADPH + O2 + AM1 (cyclosporine) → H2O + NADP+ + AM19 (cyclosporine)  (endoplasmic reticulum)
   Genes: CYP3A5 or CYP3A4
   Evidence: PMID 8595701

490. AM19CSitr (MAR12928)
   AM19 (cyclosporine) [endoplasmic reticulum] ⇌ AM19 (cyclosporine) [cytosol]

491. efflux of AM19-cyclosporine into bile (MAR12476)
   ATP [cytosol] + H2O [cytosol] + AM19 (cyclosporine) [cytosol] → ADP [cytosol] + H+ [cytosol] + Pi [cytosol] + AM19 (cyclosporine) [extracellular]
   Evidence: PMID 8361996, 8595701, 3276417, 1788988
   Note: https://link.springer.com/chapter/10.1007/978-1-4419-0840-7_2

492. efflux of AM19-cyclosporine into hepatic vein (MAR12524)
   AM19 (cyclosporine) [cytosol] ⇌ AM19 (cyclosporine) [extracellular]
   Evidence: PMID 8361996, 8595701, 3276417, 1788988
   Note: https://link.springer.com/chapter/10.1007/978-1-4419-0840-7_2

493. oxidation of AM9 to AM19 (cyclosporine) in hepatocytes (MAR12475)
   H+ + NADPH + O2 + AM9 (cyclosporine) → H2O + NADP+ + AM19 (cyclosporine)  (endoplasmic reticulum)
   Evidence: PMID 8361996, 2568911, 10503812

494. demethylation of AM1A to AM1A4N in hepatocytes (MAR12477)
   H+ + SAH + AM1A (cyclosporine) → SAM + AM1A4N (cyclosporine)  (cytosol)
   Evidence: PMID 8361996, 2568911, 10503812

495. efflux of AM1A4N-cyclosporine into bile (MAR12478)
   ATP [cytosol] + H2O [cytosol] + AM1A4N (cyclosporine) [cytosol] → ADP [cytosol] + H+ [cytosol] + Pi [cytosol] + AM1A4N (cyclosporine) [extracellular]
   Evidence: PMID 1788988, 8361996, 8595701, 3276417
   Note: https://link.springer.com/chapter/10.1007/978-1-4419-0840-7_2

496. oxidation of AM1c to AM1Ac in hepatocytes (alternative mechanism) (MAR12479)
   O2 + AM1c (cyclosporine) → H+ + H2O + AM1Ac (cyclosporine)  (endoplasmic reticulum)
   Evidence: PMID 8595701, 8361996

497. formation of AM1A-cyclosporine in hepatocytes (MAR12481)
   NADPH + O2 + AM1AL (cyclosporine) → H2O + NADP+ + AM1A (cyclosporine)  (endoplasmic reticulum)
   Evidence: PMID 8361996, 2568911, 10503812

498. AM1ACSitr (MAR12930)
   AM1A (cyclosporine) [endoplasmic reticulum] ⇌ AM1A (cyclosporine) [cytosol]

499. efflux of AM1A-cyclosporine into bile (MAR12482)
   ATP [cytosol] + H2O [cytosol] + AM1A (cyclosporine) [cytosol] → ADP [cytosol] + H+ [cytosol] + Pi [cytosol] + AM1A (cyclosporine) [extracellular]
   Evidence: PMID 8361996, 8595701, 3276417, 1788988
   Note: https://link.springer.com/chapter/10.1007/978-1-4419-0840-7_2

500. efflux of AM1A (cyclosporine) into portal blood (MAR12483)
   AM1A (cyclosporine) [cytosol] ⇌ AM1A (cyclosporine) [extracellular]
   Evidence: PMID 8849485, 1389941, 8361996, 8595701

501. formation of AM1AL-cyclosporine in hepatocytes (MAR12484)
   NADP+ + AM1 (cyclosporine) → H+ + NADPH + AM1AL (cyclosporine)  (cytosol)
   Evidence: PMID 8361996, 2568911, 10503812

502. efflux of AM1AL-cyclosporine into bile (MAR12485)
   ATP [cytosol] + H2O [cytosol] + AM1AL (cyclosporine) [cytosol] → ADP [cytosol] + H+ [cytosol] + Pi [cytosol] + AM1AL (cyclosporine) [extracellular]
   Evidence: PMID 1788988, 8361996, 8595701, 3276417
   Note: https://link.springer.com/chapter/10.1007/978-1-4419-0840-7_2

503. efflux of AM1AL (cyclosporine) into portal blood (MAR12486)
   AM1AL (cyclosporine) [cytosol] ⇌ AM1AL (cyclosporine) [extracellular]
   Evidence: PMID 8849485, 1389941, 8361996, 8595701

504. AM1ALCSitr (MAR12931)
   AM1AL (cyclosporine) [cytosol] ⇌ AM1AL (cyclosporine) [endoplasmic reticulum]

505. demethylation of AM1c9 to AM1c4N9 in hepatocytes (alternative mechanism) (MAR12487)
   H+ + SAH + AM1c9 (cyclosporine) → SAM + AM1c4N9 (cyclosporine)  (cytosol)
   Evidence: PMID 8595701, 8361996

506. efflux of AM1c4N9-cyclosporine into bile (MAR12488)
   ATP [cytosol] + H2O [cytosol] + AM1c4N9 (cyclosporine) [cytosol] → ADP [cytosol] + H+ [cytosol] + Pi [cytosol] + AM1c4N9 (cyclosporine) [extracellular]
   Evidence: PMID 1788988, 8361996, 8595701, 3276417
   Note: https://link.springer.com/chapter/10.1007/978-1-4419-0840-7_2

507. oxidation of AM1c to AM1c9 in hepatocytes (alternative mechanism) (MAR12489)
   H+ + NADPH + O2 + AM1c (cyclosporine) → H2O + NADP+ + AM1c9 (cyclosporine)  (endoplasmic reticulum)
   Evidence: PMID 8595701, 8361996

508. AM1C9CSitr (MAR12932)
   AM1c9 (cyclosporine) [endoplasmic reticulum] ⇌ AM1c9 (cyclosporine) [cytosol]

509. efflux of AM1c9-cyclosporine into bile (MAR12490)
   ATP [cytosol] + H2O [cytosol] + AM1c9 (cyclosporine) [cytosol] → ADP [cytosol] + H+ [cytosol] + Pi [cytosol] + AM1c9 (cyclosporine) [extracellular]
   Evidence: PMID 8361996, 8595701, 3276417, 1788988
   Note: https://link.springer.com/chapter/10.1007/978-1-4419-0840-7_2

510. efflux of AM1c9-cyclosporine into hepatic vein (MAR12491)
   AM1c9 (cyclosporine) [cytosol] ⇌ AM1c9 (cyclosporine) [extracellular]
   Evidence: PMID 8361996, 8595701, 3276417, 1788988
   Note: https://link.springer.com/chapter/10.1007/978-1-4419-0840-7_2

511. oxidation of cyclosporine to AM1c in hepatocytes (MAR12492)
   H+ + NADPH + O2 + cyclosporine → H2O + NADP+ + AM1c (cyclosporine)  (endoplasmic reticulum)
   Evidence: PMID 8361996, 2568911, 10503812

512. glucuronidation of AM1c in hepatocytes (MAR12495)
   UDP-glucuronate + AM1c (cyclosporine) → H+ + UDP + AM1c-glucuronide (cyclosporine)  (endoplasmic reticulum)
   Evidence: PMID 8361996

513. AM1CCSitr (MAR13015)
   AM1c (cyclosporine) [endoplasmic reticulum] ⇌ AM1c (cyclosporine) [cytosol]

514. efflux of AM1c-cyclosporine into bile (MAR12493)
   ATP [cytosol] + H2O [cytosol] + AM1c (cyclosporine) [cytosol] → ADP [cytosol] + H+ [cytosol] + Pi [cytosol] + AM1c (cyclosporine) [extracellular]
   Evidence: PMID 8361996, 8595701, 3276417, 1788988
   Note: https://link.springer.com/chapter/10.1007/978-1-4419-0840-7_2

515. efflux of AM1c-cyclosporine into hepatic vein (MAR12494)
   AM1c (cyclosporine) [cytosol] ⇌ AM1c (cyclosporine) [extracellular]
   Evidence: PMID 8361996, 8595701, 3276417, 1788988
   Note: https://link.springer.com/chapter/10.1007/978-1-4419-0840-7_2

516. oxidation of cyclosporine to AM1 in hepatocytes (MAR12497), EC 1.14.13.-, 1.14.14.1
   H+ + NADPH + O2 + cyclosporine → H2O + NADP+ + AM1 (cyclosporine)  (endoplasmic reticulum)
   Genes: CYP3A5 or CYP3A4
   Evidence: PMID 8361996, 2568911, 10503812

517. AM1CSAitr (MAR13024)
   AM1 (cyclosporine) [endoplasmic reticulum] ⇌ AM1 (cyclosporine) [cytosol]

518. efflux of AM1 (cyclosporine) into portal blood (MAR12498)
   AM1 (cyclosporine) [cytosol] ⇌ AM1 (cyclosporine) [extracellular]
   Evidence: PMID 8849485, 1389941, 8361996, 8595701

519. efflux of AM1-cyclosporine into bile (MAR12525)
   ATP [cytosol] + H2O [cytosol] + AM1 (cyclosporine) [cytosol] → ADP [cytosol] + H+ [cytosol] + Pi [cytosol] + AM1 (cyclosporine) [extracellular]
   Evidence: PMID 8361996, 8595701, 3276417, 1788988
   Note: https://link.springer.com/chapter/10.1007/978-1-4419-0840-7_2

520. demethylation of AM9 to AM4N9 in hepatocytes (MAR12499)
   H+ + SAH + AM9 (cyclosporine) → SAM + AM4N9 (cyclosporine)  (cytosol)
   Evidence: PMID 8361996, 2568911, 10503812

521. efflux of AM4N9-cyclosporine into hepatic vein (MAR12501)
   AM4N9 (cyclosporine) [cytosol] ⇌ AM4N9 (cyclosporine) [extracellular]
   Evidence: PMID 8361996, 8595701, 3276417, 1788988
   Note: https://link.springer.com/chapter/10.1007/978-1-4419-0840-7_2

522. efflux of AM4N9-cyclosporine into bile (MAR12502)
   ATP [cytosol] + H2O [cytosol] + AM4N9 (cyclosporine) [cytosol] → ADP [cytosol] + H+ [cytosol] + Pi [cytosol] + AM4N9 (cyclosporine) [extracellular]
   Evidence: PMID 8361996, 8595701, 3276417, 1788988
   Note: https://link.springer.com/chapter/10.1007/978-1-4419-0840-7_2

523. AM4N9CSitr (MAR12934)
   AM4N9 (cyclosporine) [endoplasmic reticulum] ⇌ AM4N9 (cyclosporine) [cytosol]

524. oxidation of AM4N to AM4N9 in hepatocytes (MAR12500)
   H+ + NADPH + O2 + AM4N (cyclosporine) → H2O + NADP+ + AM4N9 (cyclosporine)  (endoplasmic reticulum)
   Evidence: PMID 8361996, 2568911, 10503812

525. demethylation of cyclosporine to AM4N in hepatocytes (MAR12503)
   H+ + SAH + cyclosporine → SAM + AM4N (cyclosporine)  (cytosol)
   Evidence: PMID 8361996, 2568911, 10503812

526. efflux of AM4N-cyclosporine into bile (MAR12504)
   ATP [cytosol] + H2O [cytosol] + AM4N (cyclosporine) [cytosol] → ADP [cytosol] + H+ [cytosol] + Pi [cytosol] + AM4N (cyclosporine) [extracellular]
   Evidence: PMID 8361996, 8595701, 3276417, 1788988
   Note: https://link.springer.com/chapter/10.1007/978-1-4419-0840-7_2

527. efflux of AM4N (cyclosporine) into portal blood (MAR12505)
   AM4N (cyclosporine) [cytosol] ⇌ AM4N (cyclosporine) [extracellular]
   Evidence: PMID 8849485, 1389941, 8361996, 8595701

528. AM4NCSitr (MAR12935)
   AM4N (cyclosporine) [cytosol] ⇌ AM4N (cyclosporine) [endoplasmic reticulum]

529. oxidation of cyclosporine to AM9 in hepatocytes (MAR12506), EC 1.14.13.-, 1.14.14.1
   H+ + NADPH + O2 + cyclosporine → H2O + NADP+ + AM9 (cyclosporine)  (endoplasmic reticulum)
   Genes: CYP3A5 or CYP3A4
   Evidence: PMID 8361996, 2568911, 10503812

530. AM9CSAitr (MAR13025)
   AM9 (cyclosporine) [endoplasmic reticulum] ⇌ AM9 (cyclosporine) [cytosol]

531. efflux of AM9-cyclosporine into bile (MAR12507)
   ATP [cytosol] + H2O [cytosol] + AM9 (cyclosporine) [cytosol] → ADP [cytosol] + H+ [cytosol] + Pi [cytosol] + AM9 (cyclosporine) [extracellular]
   Evidence: PMID 8361996, 8595701, 3276417, 1788988
   Note: https://link.springer.com/chapter/10.1007/978-1-4419-0840-7_2

532. efflux of AM9 (cyclosporine) into portal blood (MAR12508)
   AM9 (cyclosporine) [cytosol] ⇌ AM9 (cyclosporine) [extracellular]
   Evidence: PMID 8849485, 1389941, 8361996, 8595701

533. excretion of carboxy-gliclazide into bile (MAR12530)
   ATP [cytosol] + H2O [cytosol] + carboxy-gliclazide [cytosol] → ADP [cytosol] + H+ [cytosol] + Pi [cytosol] + carboxy-gliclazide [extracellular]
   Evidence: PMID 1794262

534. excretion of carboxy-gliclazide into hepatic vein (MAR12532)
   carboxy-gliclazide [cytosol] ⇌ carboxy-gliclazide [extracellular]
   Evidence: PMID 8825191

535. oxidation of methyl-hydroxy-gliclazide to carboxy-gliclazide in hepatocytes (MAR12531)
   O2 + Methyl-hydroxy-gliclazide → H+ + H2O + carboxy-gliclazide  (endoplasmic reticulum)
   Evidence: PMID 18204476, 1794262, 17517049, 8825191, 3984386

536. CRGLZitr (MAR12938)
   carboxy-gliclazide [endoplasmic reticulum] ⇌ carboxy-gliclazide [cytosol]

537. uptake of cyclosporine by the enterocytes (MAR12555)
   cyclosporine [extracellular] ⇌ cyclosporine [cytosol]
   Evidence: PMID 1540489

538. efflux of cyclosporine by P-gp from the enterocytes into lumen (MAR12556), EC 3.6.3.44
   ATP [cytosol] + H2O [cytosol] + cyclosporine [cytosol] → ADP [cytosol] + H+ [cytosol] + Pi [cytosol] + cyclosporine [extracellular]
   Genes: ABCB1
   Evidence: PMID 20103563

539. CSAitr (MAR12943)
   cyclosporine [cytosol] ⇌ cyclosporine [endoplasmic reticulum]

540. excretion of dehydro-gliclazide into bile (MAR12566)
   ATP [cytosol] + H2O [cytosol] + dehydro-gliclazide [cytosol] → ADP [cytosol] + H+ [cytosol] + Pi [cytosol] + dehydro-gliclazide [extracellular]
   Evidence: PMID 1794262

541. excretion of dehydro-gliclazide into hepatic vein (MAR12568)
   dehydro-gliclazide [cytosol] ⇌ dehydro-gliclazide [extracellular]
   Evidence: PMID 8825191

542. dehydrogenation of gliclazide to dehydro-gliclazide in hepatocytes (MAR12567)
   NADP+ + Gliclazide → H+ + NADPH + dehydro-gliclazide  (cytosol)
   Evidence: PMID 8825191

543. formation of epoxy derivative of tacrolimus in hepatocytes (MAR12572)
   3 H+ + O2 + 3 SAH + Tacrolimus → 3 SAM + 31-O-Desmethyl,19-Hydroxy,37, 39-Epoxy-tacrolimus  (endoplasmic reticulum)
   Evidence: PMID 12190331, 7536652, 17965516, 16501005

544. excretion of gliclazide into bile (MAR12730)
   ATP [cytosol] + H2O [cytosol] + Gliclazide [cytosol] → ADP [cytosol] + H+ [cytosol] + Pi [cytosol] + Gliclazide [extracellular]
   Evidence: PMID 1794262

545. uptake of gliclazide into enterocytes (MAR12731)
   Gliclazide [extracellular] ⇌ Gliclazide [cytosol]
   Evidence: PMID 18844675, 1794262

546. GLZitr (MAR12953)
   Gliclazide [cytosol] ⇌ Gliclazide [endoplasmic reticulum]

547. oxidation of gliclazide to methyl-hydroxy-gliclazide in hepatocytes (MAR12790), EC 1.14.13.-, 1.14.14.1
   H+ + NADPH + O2 + Gliclazide → H2O + NADP+ + Methyl-hydroxy-gliclazide  (endoplasmic reticulum)
   Genes: CYP2C18 or CYP2C9 or CYP2C19
   Evidence: PMID 18204476, 1794262, 17517049, 8825191, 3984386

548. MHGLZitr (MAR13017)
   Methyl-hydroxy-gliclazide [endoplasmic reticulum] ⇌ Methyl-hydroxy-gliclazide [cytosol]

549. excretion of Methyl-hydroxy-gliclazide into bile (MAR12789)
   ATP [cytosol] + H2O [cytosol] + Methyl-hydroxy-gliclazide [cytosol] → ADP [cytosol] + H+ [cytosol] + Pi [cytosol] + Methyl-hydroxy-gliclazide [extracellular]
   Evidence: PMID 1794262

550. excretion of Methyl-hydroxy-gliclazide into hepatic vein (MAR12791)
   Methyl-hydroxy-gliclazide [cytosol] ⇌ Methyl-hydroxy-gliclazide [extracellular]
   Evidence: PMID 8825191

551. reconversion of open acid form to lactone form of lovastatin (MAR12774)
   ATP + lovastatin-hydroxyacid form → AMP + PPi + lovastatin lactone form  (cytosol)
   Evidence: PMID 11560866, 7905377, 11950779

552. conversion of pro-durg lovastatin to active hydroxyacid form in hepatocytes (MAR12775), EC 3.1.1.2
   H2O + lovastatin lactone form → H+ + lovastatin-hydroxyacid form  (cytosol)
   Genes: PON3
   Evidence: PMID 9929499, 15772423, 1929403

553. efflux of lovastatin acid by P-gp from the enterocytes into lumen (MAR12776), EC 3.6.3.44
   ATP [cytosol] + H2O [cytosol] + lovastatin-hydroxyacid form [cytosol] → ADP [cytosol] + H+ [cytosol] + Pi [cytosol] + lovastatin-hydroxyacid form [extracellular]
   Genes: ABCB1
   Evidence: PMID 20103563

554. LVSTACIDitr (MAR12967)
   lovastatin-hydroxyacid form [cytosol] ⇌ lovastatin-hydroxyacid form [endoplasmic reticulum]

555. hydroxylation of lovastatin-hydroxyacid form to 6-beta-hydroxy-lovastatin-acid form (MAR12777), EC 1.14.13.-, 1.14.14.1
   H+ + NADPH + O2 + lovastatin-hydroxyacid form → H2O + NADP+ + 6'-beta-hydroxy-lovastatin-acid form  (endoplasmic reticulum)
   Genes: CYP3A5 or CYP2C8 or CYP3A4
   Evidence: PMID 15998357

556. hydroxylation of lovastatin-hydroxyacid form to 6-beta-hydroxy-lovastatin-acid form (MAR12778), EC 1.14.13.-, 1.14.14.1
   H+ + NADPH + O2 + lovastatin-hydroxyacid form → 2 H2O + NADP+ + 6'-exomethylene-lovastatin-acid form  (endoplasmic reticulum)
   Genes: CYP3A5 or CYP2C8 or CYP3A4
   Evidence: PMID 15998357

557. efflux of lovastatin lactone by P-gp from the enterocytes into lumen (MAR12782), EC 3.6.3.44
   ATP [cytosol] + H2O [cytosol] + lovastatin lactone form [cytosol] → ADP [cytosol] + H+ [cytosol] + Pi [cytosol] + lovastatin lactone form [extracellular]
   Genes: ABCB1
   Evidence: PMID 20103563

558. uptake of lovastatin by enterocytes (MAR12783)
   lovastatin lactone form [extracellular] ⇌ lovastatin lactone form [cytosol]
   Evidence: PMID 16714062

559. LVSTitr (MAR12965)
   lovastatin lactone form [cytosol] ⇌ lovastatin lactone form [endoplasmic reticulum]

560. oxidation of lovastatin to 3-hydroxy-lovastatin in hepatocytes (MAR12779), EC 1.14.13.-, 1.14.14.1
   H+ + NADPH + O2 + lovastatin lactone form → H2O + NADP+ + 3''-hydroxy-lovastatin lactone form  (endoplasmic reticulum)
   Genes: CYP3A5 or CYP2C8 or CYP3A4
   Evidence: PMID 1929403, 15998357, 11029845

561. 3HLVSTitr (MAR12893)
   3''-hydroxy-lovastatin lactone form [endoplasmic reticulum] ⇌ 3''-hydroxy-lovastatin lactone form [cytosol]

562. oxidation of lovastatin to 6-beta-hydroxy-lovastatin in hepatocytes (MAR12780), EC 1.14.13.-, 1.14.14.1
   H+ + NADPH + O2 + lovastatin lactone form → H2O + NADP+ + 6'-beta-hydroxy-lovastatin lactone form  (endoplasmic reticulum)
   Genes: CYP3A5 or CYP2C8 or CYP3A4
   Evidence: PMID 1929403, 15998357, 11029845

563. oxidation of lovastatin to 6-exomethylene-lovastatin in hepatocytes (MAR12781), EC 1.14.13.-, 1.14.14.1
   H+ + NADPH + O2 + lovastatin lactone form → 2 H2O + NADP+ + 6'-exomethylene-lovastatin lactone form  (endoplasmic reticulum)
   Genes: CYP3A5 or CYP2C8 or CYP3A4
   Evidence: PMID 1929403, 15998357, 11029845

564. efflux of midazolam-glucuronide into hepatic vein (MAR12784)
   Midazolam-glucuronide [cytosol] ⇌ Midazolam-glucuronide [extracellular]
   Evidence: PMID 18256203, 7199324

565. uptake of midazolam by enterocytes (MAR12785)
   Midazolam [extracellular] ⇌ Midazolam [cytosol]
   Evidence: PMID 17498391

566. efflux of midazolam by P-gp from the enterocytes into lumen (MAR12786), EC 3.6.3.44
   ATP [cytosol] + H2O [cytosol] + Midazolam [cytosol] → ADP [cytosol] + H+ [cytosol] + Pi [cytosol] + Midazolam [extracellular]
   Genes: ABCB1
   Evidence: PMID 12751631

567. MDZitr (MAR12968)
   Midazolam [cytosol] ⇌ Midazolam [endoplasmic reticulum]

568. MDZGLChr (MAR12995)
   UDP-glucuronate + Midazolam → UDP + Midazolam-glucuronide  (endoplasmic reticulum)

569. MDZGLCitr (MAR12969)
   Midazolam-glucuronide [endoplasmic reticulum] ⇌ Midazolam-glucuronide [cytosol]

570. uptake of tacrolimus by enterocytes (MAR12851)
   Tacrolimus [extracellular] ⇌ Tacrolimus [cytosol]
   Evidence: PMID 12676880

571. efflux of tacrolimus into intestinal lumen by P-gp (MAR12852)
   ATP [cytosol] + H2O [cytosol] + Tacrolimus [cytosol] → ADP [cytosol] + H+ [cytosol] + Pi [cytosol] + Tacrolimus [extracellular]
   Genes: ABCB1
   Note: https://link.springer.com/chapter/10.1007/978-1-4419-0840-7_2

572. TACRitr (MAR12982)
   Tacrolimus [cytosol] ⇌ Tacrolimus [endoplasmic reticulum]